AGORA2 Escherichia coli MS 115 1: Aminosugar metabolism
Organism: Escherichia coli MS 115 1
17 reactions and 30 genes.

- N-acetylneuraminate -> N-acetyl-D-mannosamine + Pyruvate in the cytosol. N-Acetylneuraminate lyase (EC 4.1.3.3), encoded by (HMPREF9540_RS10420 or WP_000224714.1) or (WP_000224714.1 or HMPREF9540_RS10420).
- N-acetyl-D-mannosamine + ATP -> N-acetyl-D-mannosamine 6-phosphate(2-) + ADP + H+ in the cytosol. N-Acetyl-D-Mannosamine Kinase (EC 2.7.1.60), encoded by WP_000209020.1 or HMPREF9540_RS10435.
- N-acetyl-D-mannosamine 6-phosphate(2-) <-> N-acetyl-D-glucosamine 6-phosphate(2-) in the cytosol. N-acetylmannosamine 6-phosphate epimerase (EC 5.1.3.9), encoded by HMPREF9540_RS10430.
- N-acetyl-D-glucosamine 6-phosphate(2-) <-> N-Acetyl-D-glucosamine 1-phosphate in the cytosol. Phosphoacetylglucosamine Mutase (EC 5.4.2.3), encoded by WP_000816471.1 or WP_000090611.1 or HMPREF9540_RS14020.
- N-Acetyl-D-glucosamine 1-phosphate + H+ + UTP -> Diphosphate + UDP-N-acetyl-alpha-D-glucosamine(2-) in the cytosol. UDP-N-Acetylglucosamine Diphosphorylase (EC 2.7.7.23), encoded by 749537.3.274_5_4.peg.
- UDP-N-acetyl-alpha-D-glucosamine(2-) <-> UDP-N-acetyl-D-mannosamine in the cytosol. UDP-N-acetylglucosamine 2-epimerase (EC 5.1.3.14), encoded by HMPREF9540_RS00110.
- H2O + 2 NAD+ + UDP-N-acetyl-D-mannosamine -> 3 H+ + 2 NADH + UDP-N-acetyl-D-mannosaminouronate in the cytosol. UDP-N-acetyl-D-mannosamine oxidoreductase (EC 1.1.1.336), encoded by HMPREF9540_RS00115 or WP_000006625.1.
- H2O + UDP-N-acetyl-alpha-D-glucosamine(2-) <-> N-acetyl-D-mannosamine + H+ + UDP in the cytosol. UDP-N-acetyl-D-glucosamine 2-epimerase (Hydrolysis) (EC 3.2.1.183, 5.1.3.14, 5.1.3.7), encoded by HMPREF9540_RS00110.
- UDP-N-acetyl-alpha-D-glucosamine(2-) <-> UDP-N-acetyl-D-galactosamine(2-) in the cytosol. UDP-N-Acetylglucosamine 4-Epimerase (EC 5.1.3.7), encoded by HMPREF9540_RS06600 or (HMPREF9540_RS06600 or WP_001265449.1 or HMPREF9540_RS05115).
- (R)-3-Hydroxytetradecanoyl-[acyl-carrier protein] + UDP-N-acetyl-alpha-D-glucosamine(2-) <-> acyl carrier protein + UDP-3-O-(3-hydroxytetradecanoyl)-N-acetylglucosamine in the cytosol. UDP-N-acetylglucosamine acyltransferase (EC 2.3.1.129), encoded by HMPREF9540_RS05750 or WP_000565966.1.
- Phosphoenolpyruvate + UDP-N-acetyl-alpha-D-glucosamine(2-) <-> phosphate + UDP-N-acetyl-3-O-(1-carboxyvinyl)-D-glucosamine in the cytosol. UDP-N-acetylglucosamine 1-carboxyvinyltransferase (EC 2.5.1.7), encoded by WP_000357259.1 or HMPREF9540_RS10570.
- N-acetyl-D-glucosamine 6-phosphate(2-) + H2O -> Acetate + D-Glucosamine 6-phosphate in the cytosol. N-Acetylglucosamine-6-Phosphate Deacetylase (EC 3.5.1.25), encoded by WP_001324786.1 or HMPREF9540_RS04160 or WP_000271170.1.
- D-Glucosamine 6-phosphate + H2O -> D-Fructose 6-phosphate + Ammonium in the cytosol. Glucosamine-6-Phosphate Deaminase (EC 3.5.99.6), encoded by WP_001237071.1 or HMPREF9540_RS04165 or WP_000766902.1.
- D-Fructose 6-phosphate + L-glutamine -> D-Glucosamine 6-phosphate + L-glutamate in the cytosol. Glutamine-Fructose-6-Phosphate Transaminase (EC 2.6.1.16), encoded by 749537.3.275.peg.
- CDPglucose -> CDP-4-dehydro-6-deoxy-D-glucose + H2O in the cytosol. CDPglucose 4,6-hydro-lyase (EC 4.2.1.45), encoded by WP_000993475.1 or HMPREF9540_RS11330.
- UDP-glucosamine <-> UDP-galactosamine in the cytosol. UDPglucosamine 4-epimerase, encoded by WP_001265449.1 or HMPREF9540_RS05115 or HMPREF9540_RS06600.
- ATP + D-Glucosamine -> ADP + D-Glucosamine 6-phosphate + H+ in the cytosol. Hexokinase (D-Glucosamine:ATP) (EC 2.7.1.1, 2.7.1.8), encoded by WP_001208137.1 or HMPREF9540_RS11160.